Path2Models BMID000000141537: Pyrimidine metabolism
Organism: Penicillium chrysogenum (strain ATCC 28089 / DSM 1075 / Wisconsin 54-1255)
62 reactions and 69 genes.
The model assigns no subsystems; reactions are grouped by the KEGG pathway of their KEGG reaction, so a group may be only a fragment of its pathway. Arrows are two-way because the pipeline did not curate directions.

1. (S)-dihydroorotate:fumarate oxidoreductase (MNXR9364_i), EC 1.3.98.1
   orotate + succinate(2-) ⇌ (S)-dihydroorotate + fumarate(2-)  (intracellular)
   Genes: Pc22g21410

2. (S)-dihydroorotate amidohydrolase (MNXR1576_i), EC 3.5.2.3
   H2O + (S)-dihydroorotate ⇌ H(+) + N-carbamoyl-L-aspartate(2-)  (intracellular)
   Genes: Pc06g00380

3. carbamoyl-phosphate:L-aspartate carbamoyltransferase (MNXR856_i), EC 2.1.3.2
   H(+) + N-carbamoyl-L-aspartate(2-) + phosphate ⇌ carbamoyl phosphate(2-) + L-aspartate(1-)  (intracellular)
   Genes: Pc21g21940

4. hydrogen-carbonate:L-glutamine amido-ligase (ADP-forming, carbamate-phosphorylating) (MNXR33037_i), EC 6.3.5.5
   H2O + 2 ATP + L-glutamine zwitterion + bicarbonate ⇌ 2 H(+) + carbamoyl phosphate(2-) + 2 ADP + L-glutamate + phosphate  (intracellular)
   Genes: Pc21g17970 or Pc21g21940 or Pc22g20150

5. UTP:L-glutamine amido-ligase (ADP-forming) (MNXR32700_i), EC 6.3.4.2
   2 H(+) + CTP(3-) + ADP + L-glutamate + phosphate ⇌ UTP (3-) + H2O + ATP + L-glutamine zwitterion  (intracellular)
   Genes: Pc13g07130 or Pc20g12420

6. UTP:RNA uridylyltransferase (MNXR59158_i), EC 2.7.7.48, 2.7.7.52, 2.7.7.6
   diphosphate(3-) + A 3'-phosphopolynucleotide ⇌ UTP (3-) + A 3'-phosphopolynucleotide  (intracellular)
   Genes: Pc12g03390 or Pc12g05490 or Pc12g07350 or Pc12g12250 or Pc13g02950 or Pc13g04110 or Pc13g15170 or Pc16g10310 or Pc16g12350 or Pc16g12690 or Pc16g13990 or Pc20g06450 or Pc20g11790 or Pc21g05130 or Pc21g05420 or Pc21g06060 or Pc21g11480 or Pc21g12070 or Pc21g12680 or Pc21g12760 or Pc21g18130 or Pc22g04170 or Pc22g05120 or Pc22g07860 or Pc22g09130 or Pc22g13510 or Pc22g21780

7. CTP:RNA cytidylyltransferase (DNA-directed) (MNXR59157_i), EC 2.7.7.48, 2.7.7.6
   A 3'-phosphopolynucleotide + CTP(3-) ⇌ diphosphate(3-) + A 3'-phosphopolynucleotide  (intracellular)
   Genes: Pc12g03390 or Pc12g05490 or Pc12g07350 or Pc12g12250 or Pc13g02950 or Pc13g04110 or Pc13g15170 or Pc16g10310 or Pc16g12350 or Pc16g12690 or Pc16g13990 or Pc20g06450 or Pc20g11790 or Pc21g05130 or Pc21g05420 or Pc21g06060 or Pc21g11480 or Pc21g12070 or Pc21g12680 or Pc21g12760 or Pc21g18130 or Pc22g04170 or Pc22g05120 or Pc22g07860 or Pc22g09130 or Pc22g13510 or Pc22g21780

8. Orotidine-5'-phosphate:diphosphate phospho-alpha-D-ribosyl-transferase (MNXR55810_i), EC 2.4.2.10
   orotate + 5-phosphoribosyl diphosphate ⇌ diphosphate(3-) + orotidine 5'-phosphate(3-)  (intracellular)
   Genes: Pc15g00490

9. orotidine-5'-phosphate carboxy-lyase (UMP-forming) (MNXR3967_i), EC 4.1.1.23
   H(+) + orotidine 5'-phosphate(3-) ⇌ CO(2) + UMP(2-)  (intracellular)
   Genes: Pc13g04420

10. ATP:UMP phosphotransferase (MNXR56029_i), EC 2.7.4.14, 2.7.4.22, 2.7.4.25, 2.7.4.4
   UDP + ADP ⇌ ATP + UMP(2-)  (intracellular)
   Genes: Pc21g04870

11. UMP:diphosphate phospho-alpha-D-ribosyltransferase (MNXR56037_i), EC 2.4.2.9
   uracil + 5-phosphoribosyl diphosphate ⇌ diphosphate(3-) + UMP(2-)  (intracellular)
   Genes: Pc20g00460 or Pc21g01810

12. Deoxycytidine triphosphate:DNA deoxynucleotidyltransferase (DNA-directed) (MNXR14584_i), EC 2.7.7.7
   diphosphate(3-) + DNA ⇌ dCTP(3-) + DNA  (intracellular)
   Genes: Pc12g15980 or Pc13g03210 or Pc13g07420 or Pc20g04070 or Pc21g08060 or Pc21g11310 or Pc21g18980 or Pc21g19020 or Pc21g20310 or Pc22g21010 or Pc20g02960 or Pc21g04210

13. dCTP:uridine 5'-phosphotransferase (MNXR59354_i), EC 2.7.1.48
   2 H(+) + dCDP + UMP(2-) ⇌ uridine + dCTP(3-)  (intracellular)
   Genes: Pc22g09180

14. dCTP:cytidine 5'-phosphotransferase (MNXR59359_i), EC 2.7.1.48
   2 H(+) + CMP + dCDP ⇌ cytidine + dCTP(3-)  (intracellular)
   Genes: Pc22g09180

15. ATP:cytidine 5'-phosphotransferase (MNXR1376_i), EC 2.7.1.-, 2.7.1.48, 2.7.1.76
   H(+) + CMP + ADP ⇌ ATP + cytidine  (intracellular)
   Genes: Pc22g09180

16. UTP:cytidine 5'-phosphotransferase (MNXR59163_i), EC 2.7.1.48
   2 H(+) + UDP + CMP ⇌ UTP (3-) + cytidine  (intracellular)
   Genes: Pc22g09180

17. GTP:cytidine 5'-phosphotransferase (MNXR55181_i), EC 2.7.1.-, 2.7.1.48
   H(+) + cytidine + GTP ⇌ H(+) + GDP(2-) + CMP  (intracellular)
   Genes: Pc22g09180

18. GTP:uridine 5'-phosphotransferase (MNXR56043_i), EC 2.7.1.48
   H(+) + uridine + GTP ⇌ H(+) + GDP(2-) + UMP(2-)  (intracellular)
   Genes: Pc22g09180

19. ATP:uridine 5'-phosphotransferase (MNXR5306_i), EC 2.7.1.48
   H(+) + ADP + UMP(2-) ⇌ uridine + ATP  (intracellular)
   Genes: Pc22g09180

20. UTP:uridine 5'-phosphotransferase (MNXR59210_i), EC 2.7.1.48
   2 H(+) + UDP + UMP(2-) ⇌ UTP (3-) + uridine  (intracellular)
   Genes: Pc22g09180

21. ITP:uridine 5'-phosphotransferase (MNXR56044_i), EC 2.7.1.48
   2 H(+) + UMP(2-) + IDP ⇌ uridine + ITP(3-)  (intracellular)
   Genes: Pc22g09180

22. ITP:cytidine 5'-phosphotransferase (MNXR59209_i), EC 2.7.1.48
   2 H(+) + CMP + IDP ⇌ cytidine + ITP(3-)  (intracellular)
   Genes: Pc22g09180

23. dATP:cytidine 5'-phosphotransferase (MNXR59265_i), EC 2.7.1.48
   H(+) + CMP + dADP ⇌ dATP + cytidine  (intracellular)
   Genes: Pc22g09180

24. dGTP:cytidine 5'-phosphotransferase (MNXR59318_i), EC 2.7.1.48
   2 H(+) + CMP + dGDP ⇌ cytidine + dGTP(3-)  (intracellular)
   Genes: Pc22g09180

25. dTTP:cytidine 5'-phosphotransferase (MNXR59319_i), EC 2.7.1.48
   2 H(+) + dTDP + CMP ⇌ cytidine + dTTP(3-)  (intracellular)
   Genes: Pc22g09180

26. dUTP:cytidine 5'-phosphotransferase (MNXR59360_i), EC 2.7.1.48
   2 H(+) + CMP + dUDP ⇌ cytidine + dUTP(3-)  (intracellular)
   Genes: Pc22g09180

27. Cytidine aminohydrolase (MNXR1374_i), EC 3.5.4.5
   H(+) + H2O + cytidine ⇌ NH4(+) + uridine  (intracellular)
   Genes: Pc16g01040

28. UTP:ammonia ligase (ADP-forming) (MNXR1317_i), EC 6.3.4.2
   2 H(+) + CTP(3-) + ADP + phosphate ⇌ UTP (3-) + NH4(+) + ATP  (intracellular)
   Genes: Pc13g07130 or Pc20g12420

29. Cytosine aminohydrolase (MNXR1306_i), EC 3.5.4.1
   H(+) + H2O + cytosine ⇌ NH4(+) + uracil  (intracellular)
   Genes: Pc16g10090

30. dCMP aminohydrolase (MNXR1461_i), EC 3.5.4.12, 3.5.4.14
   H(+) + H2O + dCMP(2-) ⇌ NH4(+) + dUMP  (intracellular)
   Genes: Pc21g11370

31. dUTP nucleotidohydrolase (MNXR1816_i), EC 3.6.1.19, 3.6.1.23
   H2O + dUTP(3-) ⇌ H(+) + diphosphate(3-) + dUMP  (intracellular)
   Genes: Pc21g20640 or Pc22g25560 or Pc20g00590

32. ATP:dUMP phosphotransferase (MNXR56041_i), EC 2.7.4.14, 2.7.4.22, 2.7.4.25, 2.7.4.4, 2.7.4.9, 2.7.4.-
   dUDP + ADP ⇌ dUMP + ATP  (intracellular)
   Genes: Pc21g15930

33. 5,10-Methylenetetrahydrofolate:dUMP C-methyltransferase (MNXR5095_i), EC 2.1.1.45
   (6R)-5,10-methylenetetrahydrofolate + dUMP ⇌ dTMP + dihydrofolate(2-)  (intracellular)
   Genes: Pc13g06460

34. ATP:dTMP phosphotransferase (MNXR55303_i), EC 2.7.4.12, 2.7.4.9
   dTDP + ADP ⇌ dTMP + ATP  (intracellular)
   Genes: Pc21g15930

35. deoxythymidine triphosphate:DNA deoxynucleotidyltransferase (DNA-directed) (MNXR14585_i), EC 2.7.7.7
   diphosphate(3-) + DNA ⇌ dTTP(3-) + DNA  (intracellular)
   Genes: Pc12g15980 or Pc13g03210 or Pc13g07420 or Pc20g04070 or Pc21g08060 or Pc21g11310 or Pc21g18980 or Pc21g19020 or Pc21g20310 or Pc22g21010 or Pc20g02960 or Pc21g04210

36. dTTP:uridine 5'-phosphotransferase (MNXR59320_i), EC 2.7.1.48
   2 H(+) + dTDP + UMP(2-) ⇌ uridine + dTTP(3-)  (intracellular)
   Genes: Pc22g09180

37. ATP:dTDP phosphotransferase (MNXR55761_i), EC 2.7.4.6
   H(+) + dTDP + ATP ⇌ dTTP(3-) + ADP  (intracellular)
   Genes: Pc21g15880

38. dATP:uridine 5'-phosphotransferase (MNXR59266_i), EC 2.7.1.48
   H(+) + dADP + UMP(2-) ⇌ dATP + uridine  (intracellular)
   Genes: Pc22g09180

39. dGTP:uridine 5'-phosphotransferase (MNXR59295_i), EC 2.7.1.48
   2 H(+) + dGDP + UMP(2-) ⇌ uridine + dGTP(3-)  (intracellular)
   Genes: Pc22g09180

40. dUTP:uridine 5'-phosphotransferase (MNXR59355_i), EC 2.7.1.48
   2 H(+) + dUDP + UMP(2-) ⇌ uridine + dUTP(3-)  (intracellular)
   Genes: Pc22g09180

41. ATP:dUDP phosphotransferase (MNXR55763_i), EC 2.7.4.6
   H(+) + ATP + dUDP ⇌ dUTP(3-) + ADP  (intracellular)
   Genes: Pc21g15880

42. Uridine ribohydrolase (MNXR56627_i), EC 3.2.2.3
   H2O + uridine ⇌ uracil + beta-D-ribose  (intracellular)
   Genes: Pc18g02220

43. deoxyuridine:orthophosphate 2-deoxy-D-ribosyltransferase (MNXR1813_i), EC 2.4.2.1, 2.4.2.2, 2.4.2.23, 2.4.2.4
   2'-deoxyuridine + phosphate ⇌ uracil + 2-deoxy-alpha-D-ribose 1-phosphate(2-)  (intracellular)
   Genes: Pc12g04650

44. uracil hydro-lyase (adding D-ribose 5-phosphate;pseudouridine-5'-phosphate-forming) (MNXR56054_i), EC 3.2.-.-, 4.2.1.70
   H2O + pseudouridine 5'-phosphate(2-) ⇌ uracil + D-ribose 5-phosphate  (intracellular)
   Genes: Pc22g08640

45. Uridine triphosphate pyrophosphohydrolase (MNXR3903_i), EC 3.1.3.31, 3.1.4.1, 3.6.1.19, 3.6.1.23, 3.6.1.8, 3.6.1.9
   H(+) + diphosphate(3-) + UMP(2-) ⇌ UTP (3-) + H2O  (intracellular)
   Genes: Pc20g00590

46. ATP:UDP phosphotransferase (MNXR55759_i), EC 2.7.4.6
   H(+) + UDP + ATP ⇌ UTP (3-) + ADP  (intracellular)
   Genes: Pc21g15880

47. Deoxycytidine aminohydrolase (MNXR1478_i), EC 3.5.4.14, 3.5.4.5
   H(+) + H2O + 2'-deoxycytidine ⇌ NH4(+) + 2'-deoxyuridine  (intracellular)
   Genes: Pc16g01040

48. 5-Methylcytosine aminohydrolase (MNXR9867_i), EC 3.5.4.1
   H(+) + H2O + 5-methylcytosine ⇌ NH4(+) + thymine  (intracellular)
   Genes: Pc16g10090

49. ATP:dCDP phosphotransferase (MNXR55764_i), EC 2.7.4.6
   H(+) + ATP + dCDP ⇌ dCTP(3-) + ADP  (intracellular)
   Genes: Pc21g15880

50. (S)-dihydroorotate:quinone oxidoreductase (MNXR59294_i), EC 1.3.5.2
   orotate + a quinol ⇌ a quinone + (S)-dihydroorotate  (intracellular)
   Genes: Pc22g21410

51. (S)-dihydroorotate:NAD+ oxidoreductase (MNXR5700_i), EC 1.3.1.14, 1.3.3.2, 1.3.99.11
   H(+) + NADH(2-) + orotate ⇌ (S)-dihydroorotate + NAD(+)  (intracellular)
   Genes: Pc22g21410

52. 5,6-Dihydrouracil amidohydrolase (MNXR1580_i), EC 3.5.2.2
   H2O + 5,6-dihydrouracil ⇌ H(+) + N-carbamoyl-beta-alaninate  (intracellular)
   Genes: Pc22g20690

53. ATP:CDP phosphotransferase (MNXR55760_i), EC 2.7.4.3, 2.7.4.6
   H(+) + CDP + ATP ⇌ CTP(3-) + ADP  (intracellular)
   Genes: Pc21g15880

54. ATP:CMP phosphotransferase (MNXR55182_i), EC 2.7.4.14, 2.7.4.25, 2.7.4.3
   CDP + ADP ⇌ ATP + CMP  (intracellular)
   Genes: Pc21g04870

55. 5,6-Dihydrothymine amidohydrolase (MNXR55230_i), EC 3.5.2.2
   H2O + 5,6-dihydrothymine ⇌ H(+) + 3-ureido-isobutyrate  (intracellular)
   Genes: Pc22g20690

56. ATP:pseudouridine 5'-phosphotransferase (MNXR8046_i), EC 2.7.1.83
   H(+) + pseudouridine 5'-phosphate(2-) + ADP ⇌ ATP + pseudouridine  (intracellular)
   Genes: Pc22g08640

57. 3-hydroxypropionate:NADP+ oxidoreductase (MNXR8993_i), EC 1.1.1.-, 1.1.1.298
   H(+) + 3-oxopropanoate + NADPH ⇌ NADP(+) + 3-hydroxypropanoate  (intracellular)
   Genes: Pc21g05900

58. NADPH:oxidized-thioredoxin oxidoreductase (MNXR5117_i), EC 1.6.4.5, 1.8.1.9
   H(+) + thioredoxin disulfide + NADPH ⇌ thioredoxin + NADP(+)  (intracellular)
   Genes: Pc22g02940

59. 2'-Deoxyuridine 5'-diphosphate:oxidized-thioredoxin 2'-oxidoreductase (MNXR55892_i), EC 1.17.4.1
   thioredoxin + UDP ⇌ thioredoxin disulfide + H2O + dUDP  (intracellular)
   Genes: Pc21g07530 or Pc22g17720

60. 2'-Deoxycytidine diphosphate:oxidized-thioredoxin 2'-oxidoreductase (MNXR55890_i), EC 1.17.4.1
   thioredoxin + CDP ⇌ thioredoxin disulfide + H2O + dCDP  (intracellular)
   Genes: Pc21g07530 or Pc22g17720

61. ATP:dCMP phosphotransferase (MNXR55188_i), EC 2.7.4.14, 2.7.4.25, 2.7.4.-
   dCDP + ADP ⇌ dCMP(2-) + ATP  (intracellular)
   Genes: Pc21g04870

62. dCDP nucleotidohydrolase (MNXR55753_i), EC 3.6.1.12, 3.6.1.15, 3.6.1.19, 3.6.1.6, 3.6.1.9
   H2O + dCDP ⇌ H(+) + dCMP(2-) + phosphate  (intracellular)
   Genes: Pc21g04870

Genes: Pc21g07530, Pc22g17720, Pc21g17970, Pc21g21940, Pc22g20150, Pc06g00380, Pc22g21410, Pc15g00490, Pc12g03390, Pc12g05490, Pc12g07350, Pc12g12250, Pc13g02950, Pc13g04110, Pc13g15170, Pc16g10310, Pc16g12350, Pc16g12690, Pc16g13990, Pc20g06450, Pc20g11790, Pc21g05130, Pc21g05420, Pc21g06060, Pc21g11480, Pc21g12070, Pc21g12680, Pc21g12760, Pc21g18130, Pc22g04170, Pc22g05120, Pc22g07860, Pc22g09130, Pc22g13510, Pc22g21780, Pc21g15880, Pc21g04870, Pc13g07130, Pc20g12420, Pc20g00460, Pc21g01810, Pc22g09180, Pc18g02220, Pc22g20690, Pc16g01040, Pc16g10090, Pc22g02940, Pc12g15980, Pc13g03210, Pc13g07420, Pc20g04070, Pc21g08060, Pc21g11310, Pc21g18980, Pc21g19020, Pc21g20310, Pc22g21010, Pc20g02960, Pc21g04210, Pc21g11370, Pc21g20640, Pc22g25560, Pc20g00590, Pc21g15930, Pc12g04650, Pc13g06460, Pc22g08640, Pc13g04420, Pc21g05900